Glycine and Serine Metabolism in an organism or community that the file does not name
Subsystem of 153 (SBRG/bigg_models), a genome-scale metabolic model of an organism or community that the file does not name. It holds 14 reactions and 14 genes.

- D-Serine + Nicotinamide adenine dinucleotide phosphate <=> Nicotinamide adenine dinucleotide phosphate - reduced + 2-Aminomalonate semialdehyde + H+ in the cytosol. D-serine dehydrogenase, encoded by ETEC_1609.
- L-Serine + Nicotinamide adenine dinucleotide phosphate <=> 2-Aminomalonate semialdehyde + Nicotinamide adenine dinucleotide phosphate - reduced + H+ in the cytosol. L-serine dehydrogenase (EC 1.1.1.276), encoded by ETEC_1609.
- ATP + (R)-Glycerate => D-Glycerate 2-phosphate + H+ + ADP in the cytosol. Glycerate kinase (EC 2.7.1.165, 2.7.1.31), encoded by ETEC_3390.
- H2O + N-Methyltryptophan + O2 => Formaldehyde + L-Tryptophan + Hydrogen peroxide in the cytosol. N-methyltryptophan oxidase (EC 1.5.3.2), encoded by ETEC_1124.
- Nicotinamide adenine dinucleotide + 3-Phospho-D-glycerate => 3-Phosphohydroxypyruvate + H+ + Nicotinamide adenine dinucleotide - reduced in the cytosol. Phosphoglycerate dehydrogenase (EC 1.1.1.95), encoded by ETEC_3105.
- 3-Phosphohydroxypyruvate + L-Glutamate => O-Phospho-L-serine + 2-Oxoglutarate in the cytosol. Phosphoserine transaminase (EC 2.6.1.52), encoded by ETEC_0975.
- O-Phospho-L-serine + H2O => L-Serine + Phosphate in the cytosol. Phosphoserine phosphatase (L-serine) (EC 3.1.3.3), encoded by ETEC_4743.
- L-Serine + 5,6,7,8-Tetrahydrofolate <=> 5,10-Methylenetetrahydrofolate + H2O + Glycine in the cytosol. Glycine hydroxymethyltransferase, reversible (EC 2.1.2.1), encoded by ETEC_2708.
- Acetyl-CoA + Glycine <=> Coenzyme A + L-2-Amino-3-oxobutanoate in the cytosol. Glycine C-acetyltransferase (EC 2.3.1.29, 2.3.1.37), encoded by ETEC_3860.
- L-Serine => Pyruvate + Ammonium in the cytosol. L-serine deaminase (EC 4.3.1.15, 4.3.1.17, 4.3.1.19), encoded by ETEC_3380 or ETEC_1846 or ETEC_1846 or ETEC_3999.
- H2O + O-Phospho-L-serine => Phosphate + L-Serine in the periplasm. Phospho-L-serine phosphatase (periplasmic) (EC 3.1.3.3), encoded by ETEC_4365.
- Sarcosine + O2 + H2O => Formaldehyde + Hydrogen peroxide + Glycine in the cytosol. Sarcosine oxidase (EC 1.5.3.1), encoded by ETEC_1124.
- D-Serine => Pyruvate + Ammonium in the cytosol. D-serine deaminase (EC 4.3.1.18), encoded by ETEC_2485.
- Nicotinamide adenine dinucleotide + L-Threonine => H+ + Nicotinamide adenine dinucleotide - reduced + L-2-Amino-3-oxobutanoate in the cytosol. L-threonine dehydrogenase (EC 1.1.1.103), encoded by ETEC_3859.